Path2Models BMID000000142729: Fatty acid biosynthesis
Organism: Mycobacterium canettii CIPT 140070008
47 reactions and 13 genes.
The model assigns no subsystems; reactions are grouped by the KEGG pathway of their KEGG reaction, so a group may be only a fragment of its pathway. Arrows are two-way because the pipeline did not curate directions.

reaction | equation | compartment | EC | gene rule | PMID
MNXR59480_i: Acyl-[acyl-carrier-protein],hydrogen-donor:oxygen oxidoreductase | Oleoyl-[acyl-carrier protein] + 2 H2O + an oxidized electron acceptor ⇌ Octadecanoyl-[acyl-carrier protein] + AH2 + dioxygen | intracellular | 1.14.19.2 | BN43_20267 or BN43_30150 | -
MNXR1839_i: R07765 | H(+) + NADH(2-) + (2E)-Octadecenoyl-[acp] ⇌ Octadecanoyl-[acyl-carrier protein] + NAD(+) | intracellular | 1.3.1.93 | BN43_40191 | -
MNXR36491_i: R08163 | stearate + holo-[acyl-carrier protein] ⇌ Octadecanoyl-[acyl-carrier protein] + H2O | intracellular | 3.1.2.14 | BN43_40191 | -
MNXR1843_i: Butyryl-[acyl-carrier protein]:malonyl-CoA C-acyltransferase(decarboxylating, oxoacyl- and enoyl-reducing) | H(+) + NADH(2-) + But-2-enoyl-[acyl-carrier protein] ⇌ Butyryl-[acp] + NAD(+) | intracellular | 1.3.1.9, 2.3.1.86 | BN43_40191 | -
MNXR36125_i: butyryl-[acyl-carrier protein]:malonyl-[acyl-carrier-protein] C-acyltransferase (decarboxylating) | CO(2) + 3-Oxohexanoyl-[acp] + holo-[acyl-carrier protein] ⇌ carboxyacetyl-[acyl-carrier protein] + Butyryl-[acp] | intracellular | 2.3.1.179, 2.3.1.180, 2.3.1.41, 2.3.1.85, 2.3.1.86 | BN43_40191 | -
MNXR1844_i: Butyryl-[acyl-carrier protein]:malonyl-CoA C-acyltransferase(decarboxylating, oxoacyl- and enoyl-reducing and thioester-hydrolysing) | H(+) + But-2-enoyl-[acyl-carrier protein] + NADPH ⇌ Butyryl-[acp] + NADP(+) | intracellular | 1.3.1.10 | BN43_40191 | -
MNXR192_i: R07763 | H(+) + 3-Oxostearoyl-[acp] + NADPH ⇌ 3-Hydroxyoctadecanoyl-[acp] + NADP(+) | intracellular | 1.1.1.100 | BN43_10274 or BN43_30450 or BN43_70171 or BN43_90057 or BN43_40191 | -
MNXR148_i: R07764 | H2O + (2E)-Octadecenoyl-[acp] ⇌ 3-Hydroxyoctadecanoyl-[acp] | intracellular | 4.2.1.134 | BN43_40191 | -
MNXR190_i: (3R)-3-Hydroxypalmitoyl-[acyl-carrier-protein]:NADP+ oxidoreductase | H(+) + 3-oxopalmitoyl-[acyl-carrier protein] + NADPH ⇌ (3R)-3-Hydroxypalmitoyl-[acyl-carrier protein] + NADP(+) | intracellular | 1.1.1.100, 2.3.1.85, 2.3.1.86 | BN43_10274 or BN43_30450 or BN43_70171 or BN43_90057 or BN43_40191 | -
MNXR146_i: (3R)-3-Hydroxypalmitoyl-[acyl-carrier-protein] hydro-lyase | H2O + trans-Hexadec-2-enoyl-[acp] ⇌ (3R)-3-Hydroxypalmitoyl-[acyl-carrier protein] | intracellular | 2.3.1.85, 2.3.1.86, 4.2.1.59, 4.2.1.61 | BN43_40191 | -
MNXR188_i: (3R)-3-Hydroxytetradecanoyl-[acyl-carrier-protein]:NADP+ oxidoreductase | H(+) + 3-Oxotetradecanoyl-[acp] + NADPH ⇌ (3R)-3-Hydroxytetradecanoyl-[acyl-carrier protein] + NADP(+) | intracellular | 1.1.1.100, 2.3.1.85, 2.3.1.86 | BN43_10274 or BN43_30450 or BN43_70171 or BN43_90057 or BN43_40191 | -
MNXR144_i: (3R)-3-Hydroxypalmitoyl-[acyl-carrier-protein] hydro-lyase | H2O + trans-Tetradec-2-enoyl-[acp] ⇌ (3R)-3-Hydroxytetradecanoyl-[acyl-carrier protein] | intracellular | 2.3.1.85, 2.3.1.86, 4.2.1.59, 4.2.1.61 | BN43_40191 | -
MNXR186_i: (3R)-3-Hydroxydodecanoyl-[acyl-carrier-protein]:NADP+ oxidoreductase | H(+) + 3-Oxododecanoyl-[acp] + NADPH ⇌ (R)-3-Hydroxydodecanoyl-[acp] + NADP(+) | intracellular | 1.1.1.100, 2.3.1.85, 2.3.1.86 | BN43_10274 or BN43_30450 or BN43_70171 or BN43_90057 or BN43_40191 | -
MNXR142_i: (3R)-3-Hydroxybutanoyl-[acyl-carrier-protein] hydro-lyase | H2O + trans-Dodec-2-enoyl-[acp] ⇌ (R)-3-Hydroxydodecanoyl-[acp] | intracellular | 2.3.1.85, 2.3.1.86, 4.2.1.58, 4.2.1.59, 4.2.1.60, 4.2.1.61 | BN43_40191 | -
MNXR185_i: (3R)-3-Hydroxydecanoyl-[acyl-carrier-protein]:NADP+ oxidoreductase | H(+) + 3-Oxodecanoyl-[acp] + NADPH ⇌ (3R)-3-Hydroxydecanoyl-[acyl-carrier protein] + NADP(+) | intracellular | 1.1.1.100, 2.3.1.85, 2.3.1.86 | BN43_10274 or BN43_30450 or BN43_70171 or BN43_90057 or BN43_40191 | -
MNXR141_i: (3R)-3-Hydroxybutanoyl-[acyl-carrier-protein] hydro-lyase | H2O + trans-Dec-2-enoyl-[acp] ⇌ (3R)-3-Hydroxydecanoyl-[acyl-carrier protein] | intracellular | 2.3.1.85, 2.3.1.86, 4.2.1.58, 4.2.1.59, 4.2.1.60, 4.2.1.61 | BN43_40191 | -
MNXR196_i: (3R)-3-Hydroxyoctanoyl-[acyl-carrier-protein]:NADP+ oxidoreductase | H(+) + 3-Oxooctanoyl-[acp] + NADPH ⇌ (3R)-3-Hydroxyoctanoyl-[acyl-carrier protein] + NADP(+) | intracellular | 1.1.1.100, 2.3.1.85, 2.3.1.86 | BN43_10274 or BN43_30450 or BN43_70171 or BN43_90057 or BN43_40191 | -
MNXR152_i: (3R)-3-Hydroxybutanoyl-[acyl-carrier-protein] hydro-lyase | H2O + trans-Oct-2-enoyl-[acp] ⇌ (3R)-3-Hydroxyoctanoyl-[acyl-carrier protein] | intracellular | 2.3.1.85, 2.3.1.86, 4.2.1.58, 4.2.1.59, 4.2.1.61 | BN43_40191 | -
MNXR195_i: (3R)-3-Hydroxyhexanoyl-[acyl-carrier-protein]:NADP+ oxidoreductase | H(+) + 3-Oxohexanoyl-[acp] + NADPH ⇌ (R)-3-Hydroxyhexanoyl-[acp] + NADP(+) | intracellular | 1.1.1.100, 2.3.1.85, 2.3.1.86 | BN43_10274 or BN43_30450 or BN43_70171 or BN43_90057 or BN43_40191 | -
MNXR151_i: (3R)-3-Hydroxybutanoyl-[acyl-carrier-protein] hydro-lyase | H2O + trans-Hex-2-enoyl-[acp] ⇌ (R)-3-Hydroxyhexanoyl-[acp] | intracellular | 2.3.1.85, 2.3.1.86, 4.2.1.58, 4.2.1.59 | BN43_40191 | -
MNXR15709_i: (3R)-3-Hydroxybutanoyl-[acyl-carrier protein]:NADP+ oxidoreductase | H(+) + acetoacetyl-[acyl-carrier protein] + NADPH ⇌ NADP(+) + (3R)-3-Hydroxybutanoyl-[acyl-carrier protein] | intracellular | 1.1.1.100, 2.3.1.85, 2.3.1.86 | BN43_10274 or BN43_30450 or BN43_70171 or BN43_90057 or BN43_40191 | -
MNXR7646_i: (3R)-3-Hydroxybutanoyl-[acyl-carrier-protein] hydro-lyase | H2O + But-2-enoyl-[acyl-carrier protein] ⇌ (3R)-3-Hydroxybutanoyl-[acyl-carrier protein] | intracellular | 4.2.1.58, 4.2.1.59 | BN43_40191 | -
MNXR1836_i: Hexadecanoyl-[acyl-carrier protein:malonyl-CoA C-acyltransferase(decarboxylating, oxoacyl- and enoyl-reducing and thioester-hydrolysing) | H(+) + trans-Hexadec-2-enoyl-[acp] + NADPH ⇌ NADP(+) + palmitoyl-[acyl-carrier protein] | intracellular | 1.3.1.10, 2.3.1.85 | BN43_40191 | -
MNXR60675_i: R08161 | 2 H2O + an oxidized electron acceptor + Hexadecenoyl-[acyl-carrier protein] ⇌ AH2 + dioxygen + palmitoyl-[acyl-carrier protein] | intracellular | 1.14.19.2 | BN43_20267 or BN43_30150 | -
MNXR1835_i: Hexadecanoyl-[acyl-carrier protein]:malonyl-CoA C-acyltransferase(decarboxylating, oxoacyl- and enoyl-reducing) | H(+) + NADH(2-) + trans-Hexadec-2-enoyl-[acp] ⇌ NAD(+) + palmitoyl-[acyl-carrier protein] | intracellular | 1.3.1.9, 2.3.1.86 | BN43_40191 | -
MNXR36453_i: R07762 | CO(2) + 3-Oxostearoyl-[acp] + holo-[acyl-carrier protein] ⇌ carboxyacetyl-[acyl-carrier protein] + palmitoyl-[acyl-carrier protein] | intracellular | 2.3.1.179, 2.3.1.199, 2.3.1.41 | BN43_40191 | -
MNXR26748_i: Oleoyl-[acyl-carrier protein] hydrolase | H2O + palmitoyl-[acyl-carrier protein] ⇌ H(+) + palmitate + holo-[acyl-carrier protein] | intracellular | 2.3.1.85, 3.1.2.14 | BN43_40191 | -
MNXR35619_i: Malonyl-CoA:[acyl-carrier-protein] S-malonyltransferase | CoA + carboxyacetyl-[acyl-carrier protein] ⇌ malonyl-CoA(5-) + holo-[acyl-carrier protein] | intracellular | 2.3.1.0, 2.3.1.39, 2.3.1.85, 2.3.1.86 | BN43_20073 or BN43_31486 | -
MNXR35617_i: acetyl-CoA:[acyl-carrier-protein] S-acetyltransferase | CoA + acetyl-[acyl-carrier protein] ⇌ acetyl-CoA(4-) + holo-[acyl-carrier protein] | intracellular | 2.3.1.179, 2.3.1.180, 2.3.1.38, 2.3.1.41, 2.3.1.85, 2.3.1.86 | BN43_40191 | -
MNXR36022_i: Acyl-[acyl-carrier-protein]:malonyl-[acyl-carrier-protein] C-acyltransferase (decarboxylating) | acetyl-[acyl-carrier protein] + carboxyacetyl-[acyl-carrier protein] ⇌ acetoacetyl-[acyl-carrier protein] + CO(2) + holo-[acyl-carrier protein] | intracellular | 2.3.1.179, 2.3.1.180, 2.3.1.41, 2.3.1.85, 2.3.1.86 | BN43_40191 | -
MNXR36126_i: hexanoyl-[acyl-carrier protein]:malonyl-[acyl-carrier-protein] C-acyltransferase (decarboxylating) | CO(2) + 3-Oxooctanoyl-[acp] + holo-[acyl-carrier protein] ⇌ carboxyacetyl-[acyl-carrier protein] + Hexanoyl-[acp] | intracellular | 2.3.1.179, 2.3.1.180, 2.3.1.41, 2.3.1.85, 2.3.1.86 | BN43_40191 | -
MNXR1845_i: Hexanoyl-[acyl-carrier protein]:malonyl-CoA C-acyltransferase(decarboxylating, oxoacyl- and enoyl-reducing) | H(+) + NADH(2-) + trans-Hex-2-enoyl-[acp] ⇌ Hexanoyl-[acp] + NAD(+) | intracellular | 1.3.1.9, 2.3.1.86 | BN43_40191 | -
MNXR1846_i: Hexanoyl-[acyl-carrier protein]:oxoacyl- and enoyl-reducing and thioester-hydrolysing) | H(+) + trans-Hex-2-enoyl-[acp] + NADPH ⇌ Hexanoyl-[acp] + NADP(+) | intracellular | 1.3.1.10, 2.3.1.85 | BN43_40191 | -
MNXR1832_i: Tetradecanoyl-[acyl-carrier protein]:malonyl-CoA C-acyltransferase(decarboxylating, oxoacyl- and enoyl-reducing and thioester-hydrolysing) | H(+) + trans-Tetradec-2-enoyl-[acp] + NADPH ⇌ NADP(+) + myristoyl-[acyl-carrier protein] | intracellular | 1.3.1.10, 2.3.1.85 | BN43_40191 | -
MNXR36129_i: Tetradecanoyl-[acyl-carrier protein]:malonyl-[acyl-carrier-protein] C-acyltransferase (decarboxylating) | CO(2) + 3-oxopalmitoyl-[acyl-carrier protein] + holo-[acyl-carrier protein] ⇌ carboxyacetyl-[acyl-carrier protein] + myristoyl-[acyl-carrier protein] | intracellular | 2.3.1.179, 2.3.1.180, 2.3.1.41, 2.3.1.85, 2.3.1.86 | BN43_40191 | -
MNXR36127_i: Octanoyl-[acyl-carrier protein]:malonyl-[acyl-carrier-protein] C-acyltransferase (decarboxylating) | CO(2) + 3-Oxodecanoyl-[acp] + holo-[acyl-carrier protein] ⇌ carboxyacetyl-[acyl-carrier protein] + octanoyl-[acyl-carrier protein] | intracellular | 2.3.1.179, 2.3.1.180, 2.3.1.41, 2.3.1.85, 2.3.1.86 | BN43_40191 | -
MNXR36128_i: Decanoyl-[acyl-carrier protein]:malonyl-[acyl-carrier-protein] C-acyltransferase (decarboxylating) | CO(2) + 3-Oxododecanoyl-[acp] + holo-[acyl-carrier protein] ⇌ decanoyl-[acyl-carrier protein] + carboxyacetyl-[acyl-carrier protein] | intracellular | 2.3.1.179, 2.3.1.180, 2.3.1.41, 2.3.1.85, 2.3.1.86 | BN43_40191 | -
MNXR1825_i: Decanoyl-[acyl-carrier protein]:malonyl-CoA C-acyltransferase(decarboxylating, oxoacyl- and enoyl-reducing) | H(+) + NADH(2-) + trans-Dec-2-enoyl-[acp] ⇌ decanoyl-[acyl-carrier protein] + NAD(+) | intracellular | 1.3.1.9, 2.3.1.86 | BN43_40191 | -
MNXR1826_i: Decanoyl-[acyl-carrier protein]:malonyl-CoA C-acyltransferase(decarboxylating, oxoacyl- and enoyl-reducing and thioester-hydrolysing) | H(+) + trans-Dec-2-enoyl-[acp] + NADPH ⇌ decanoyl-[acyl-carrier protein] + NADP(+) | intracellular | 1.3.1.10, 2.3.1.85 | BN43_40191 | -
MNXR55309_i: Dodecanoyl-[acyl-carrier protein]: malonyl-CoA C-acyltransferase(decarboxylating, oxoacyl- and enoyl-reducing and thioester-hydrolysing) | H(+) + trans-Dodec-2-enoyl-[acp] + NADPH ⇌ NADP(+) + a dodecanoyl-[acp] | intracellular | 1.3.1.10, 2.3.1.85 | BN43_40191 | -
MNXR54913_i: dodecanoyl-[acyl-carrier-protein]:malonyl-[acyl-carrier-protein] C-acyltransferase (decarboxylating) | CO(2) + 3-Oxotetradecanoyl-[acp] + holo-[acyl-carrier protein] ⇌ carboxyacetyl-[acyl-carrier protein] + a dodecanoyl-[acp] | intracellular | 2.3.1.179, 2.3.1.180, 2.3.1.41, 2.3.1.85, 2.3.1.86 | BN43_40191 | -
MNXR55308_i: Dodecanoyl-[acyl-carrier protein]:malonyl-CoA C-acyltransferase(decarboxylating, oxoacyl- and enoyl-reducing) | H(+) + NADH(2-) + trans-Dodec-2-enoyl-[acp] ⇌ a dodecanoyl-[acp] + NAD(+) | intracellular | 1.3.1.9, 2.3.1.86 | BN43_40191 | -
MNXR1847_i: Octanoyl-[acyl-carrier protein]:malonyl-CoA C-acyltransferase(decarboxylating, oxoacyl- and enoyl-reducing) | H(+) + NADH(2-) + trans-Oct-2-enoyl-[acp] ⇌ NAD(+) + octanoyl-[acyl-carrier protein] | intracellular | 1.3.1.9, 2.3.1.86 | BN43_40191 | -
MNXR1831_i: Tetradecanoyl-[acyl-carrier protein]:malonyl-CoA C-acyltransferase(decarboxylating, oxoacyl- and enoyl-reducing) | H(+) + NADH(2-) + trans-Tetradec-2-enoyl-[acp] ⇌ myristoyl-[acyl-carrier protein] + NAD(+) | intracellular | 1.3.1.9, 2.3.1.86 | BN43_40191 | -
MNXR1848_i: Octanoyl-[acyl-carrier protein]:malonyl-CoA C-acyltransferase(decarboxylating, oxoacyl- and enoyl-reducing and thioester-hydrolysing) | H(+) + trans-Oct-2-enoyl-[acp] + NADPH ⇌ NADP(+) + octanoyl-[acyl-carrier protein] | intracellular | 1.3.1.10, 2.3.1.85 | BN43_40191 | -
MNXR358_i: Acetyl-CoA:carbon-dioxide ligase (ADP-forming) | H(+) + malonyl-CoA(5-) + ADP + phosphate ⇌ acetyl-CoA(4-) + ATP + bicarbonate | intracellular | 6.4.1.2 | BN43_20364 or BN43_40167 or BN43_60300 | -
MNXR2003_i: Palmitate:CoA ligase (AMP-forming) | diphosphate(3-) + AMP + palmitoyl-CoA ⇌ palmitate + CoA + ATP | intracellular | 6.2.1.12, 6.2.1.3 | BN43_31419 | -